Pyrimidine metabolism in Lacticaseibacillus paracasei
Subsystem of Lactobacillus paracasei strain Lpc-37 (Tjmoutinho/Lactobacillus), a genome-scale metabolic model of Lacticaseibacillus paracasei. It holds 45 reactions and 40 genes.
The model file names no subsystems; reactions are grouped by the subsystem or pathway that their identifiers have in BiGG, VMH, KEGG or MetaCyc, so a group may be only a fragment of its pathway.

- ATP + CMP + H+ ⇌ ADP + CDP in the cytosol. ATP:CMP phosphotransferase (EC 2.7.4.14, 2.7.4.25), encoded by 1597_._137_._peg_._261.
- CDP + trdrd → H2O + dCDP + trdox in the cytosol. 2'-Deoxycytidine diphosphate:oxidized-thioredoxin 2'-oxidoreductase (EC 1.17.4.1), encoded by (1597_._137_._peg_._2500 or 1597_._137_._peg_._360) and (1597_._137_._peg_._2501 or 1597_._137_._peg_._361) and (1597_._137_._peg_._2502 or 1597_._137_._peg_._2709).
- ATP + dCDP ⇌ ADP + dCTP in the cytosol. ATP:dCDP phosphotransferase (EC 2.7.4.6), encoded by 1597_._137_._peg_._2700.
- 2 H2O + dCTP ⇌ PPi + NH3 + H+ + dUMP in the cytosol. dCTP aminohydrolase (dUMP-forming) (EC 3.5.4.30), encoded by 1597_._137_._peg_._406.
- ATP + Deoxyuridine ⇌ ADP + H+ + dUMP in the cytosol. ATP:deoxyuridine 5'-phosphotransferase (EC 2.7.1.21), encoded by 1597_._137_._peg_._39.
- ATP + H+ + dUMP ⇌ ADP + dUDP in the cytosol. ATP:dUMP phosphotransferase (EC 2.7.4.4, 2.7.4.9), encoded by 1597_._137_._peg_._528.
- ATP + dUDP ⇌ ADP + dUTP in the cytosol. ATP:dUDP phosphotransferase (EC 2.7.4.6), encoded by 1597_._137_._peg_._2700.
- H2O + dUTP → PPi + 2 H+ + dUMP in the cytosol. dUTP nucleotidohydrolase (EC 3.6.1.19, 3.6.1.23), encoded by 1597_._137_._peg_._1208 or 1597_._137_._peg_._2834.
- 5-10-Methylenetetrahydrofolate + dUMP → dTMP + Dihydrofolate in the cytosol. 5,10-Methylenetetrahydrofolate:dUMP C-methyltransferase (EC 2.1.1.45), encoded by 1597_._137_._peg_._270.
- ATP + Thymidine ⇌ ADP + H+ + dTMP in the cytosol. ATP:thymidine 5'-phosphotransferase (EC 2.7.1.21), encoded by 1597_._137_._peg_._39.
- ATP + H+ + dTMP ⇌ ADP + dTDP in the cytosol. ATP:dTMP phosphotransferase (EC 2.7.4.12, 2.7.4.13, 2.7.4.9), encoded by 1597_._137_._peg_._1138.
- ATP + dTDP ⇌ ADP + TTP in the cytosol. ATP:dTDP phosphotransferase (EC 2.7.4.6), encoded by 1597_._137_._peg_._2700.
- ATP + H+ + dCMP ⇌ ADP + dCDP in the cytosol. ATP:dCMP phosphotransferase (EC 2.7.4.14, 2.7.4.25), encoded by 1597_._137_._peg_._261.
- NADPH + H+ + trdox ⇌ NADP + trdrd in the cytosol. NADPH:oxidized-thioredoxin oxidoreductase (EC 1.6.4.5, 1.8.1.9), encoded by 1597_._137_._peg_._2780 or 1597_._137_._peg_._2876.
- CTP + trdrd → H2O + dCTP + trdox in the cytosol. 2'-Deoxyuridine 5'-triphosphate:oxydized-thioredoxin 2'-oxidoreductase (EC 1.17.4.2), encoded by 1597_._137_._peg_._1957.
- UTP + trdrd → H2O + dUTP + trdox in the cytosol. 2'-Deoxyuridine 5'-triphosphate:oxydized-thioredoxin 2'-oxidoreductase (EC 1.17.4.2), encoded by 1597_._137_._peg_._1957.
- UDP + trdrd → H2O + dUDP + trdox in the cytosol. 2'-Deoxyuridine 5'-diphosphate:oxidized-thioredoxin 2'-oxidoreductase (EC 1.17.4.1), encoded by (1597_._137_._peg_._2500 or 1597_._137_._peg_._360) and (1597_._137_._peg_._2501 or 1597_._137_._peg_._361) and (1597_._137_._peg_._2502 or 1597_._137_._peg_._2709).
- ATP + CDP ⇌ ADP + CTP in the cytosol. ATP:CDP phosphotransferase (EC 2.7.4.6), encoded by 1597_._137_._peg_._2700.
- ATP + NH3 + UTP ⇌ ADP + Phosphate + CTP + 2 H+ in the cytosol. UTP:ammonia ligase(ADP-forming) (EC 6.3.4.2), encoded by 1597_._137_._peg_._1438 or 1597_._137_._peg_._1728.
- H2O + H+ + dCMP → NH3 + dUMP in the cytosol. dCMP aminohydrolase (EC 3.5.4.12), encoded by 1597_._137_._peg_._376.
- H2O + S-Dihydroorotate ⇌ H+ + N-Carbamoyl-L-aspartate in the cytosol. (S)-Dihydroorotate amidohydrolase (EC 3.5.2.3), encoded by 1597_._137_._peg_._344.
- ITP + Cytidine ⇌ CMP + H+ + IDP in the cytosol. ITP:cytidine 5'-phosphotransferase (EC 2.7.1.48), encoded by 1597_._137_._peg_._261.
- ITP + Uridine ⇌ H+ + IDP + UMP in the cytosol. ITP:uridine 5'-phosphotransferase (EC 2.7.1.48), encoded by 1597_._137_._peg_._568.
- GTP + Uridine ⇌ GDP + H+ + UMP in the cytosol. GTP:uridine 5'-phosphotransferase (EC 2.7.1.48), encoded by 1597_._137_._peg_._568.
- ATP + H+ + UMP ⇌ ADP + UDP in the cytosol. ATP:UMP phosphotransferase (EC 2.7.4.14, 2.7.4.22, 2.7.4.4), encoded by 1597_._137_._peg_._1356 or 1597_._137_._peg_._528.
- ATP + Uridine ⇌ ADP + H+ + UMP in the cytosol. ATP:uridine 5'-phosphotransferase (EC 2.7.1.48), encoded by 1597_._137_._peg_._568.
- GTP + Cytidine ⇌ GDP + CMP + H+ in the cytosol. GTP:cytidine 5'-phosphotransferase (EC 2.7.1.-, 2.7.1.48), encoded by 1597_._137_._peg_._568.
- H2O + 2',3'-Cyclic CMP → H+ + 3'-CMP in the cytosol. 2',3'-Cyclic CMP 3'-nucleotidohydrolase (EC 3.1.4.16), encoded by 1597_._137_._peg_._242.
- H2O + 2',3'-Cyclic UMP → H+ + 3'-UMP in the cytosol. 2',3'-Cyclic UMP 3'-nucleotidohydrolase (EC 3.1.4.16), encoded by 1597_._137_._peg_._242.
- H2O + 2 ATP + L-Glutamine + H2CO3 → 2 ADP + Phosphate + L-Glutamate + 2 H+ + Carbamoylphosphate in the cytosol. hydrogen-carbonate:L-glutamine amido-ligase (ADP-forming, carbamate-phosphorylating) (EC 6.3.5.5), encoded by 1597_._137_._peg_._342 and 1597_._137_._peg_._343.
- L-Aspartate + Carbamoylphosphate → Phosphate + H+ + N-Carbamoyl-L-aspartate in the cytosol. Carbamoyl-phosphate:L-aspartate carbamoyltransferase (EC 2.1.3.2), encoded by 1597_._137_._peg_._345.
- ATP + Cytidine ⇌ ADP + CMP + H+ in the cytosol. ATP:cytidine 5'-phosphotransferase (EC 2.7.1.-, 2.7.1.213, 2.7.1.48), encoded by 1597_._137_._peg_._568.
- H2O + H+ + Deoxycytidine → NH3 + Deoxyuridine in the cytosol. Deoxycytidine aminohydrolase (EC 3.5.4.14, 3.5.4.5), encoded by 1597_._137_._peg_._406 or 1597_._137_._peg_._538.
- Phosphate + Deoxyuridine ⇌ Uracil + deoxyribose-1-phosphate in the cytosol. deoxyuridine:orthophosphate 2-deoxy-D-ribosyltransferase (EC 2.4.2.1, 2.4.2.23, 2.4.2.3), encoded by 1597_._137_._peg_._2118 or 1597_._137_._peg_._1082.
- Uracil + ribose-5-phosphate → H2O + Pseudouridine 5'-phosphate in the cytosol. uracil hydro-lyase (adding D-ribose 5-phosphate;pseudouridine-5'-phosphate-forming) (EC 3.2.-.-, 4.2.1.70), encoded by 1597_._137_._peg_._255 and 1597_._137_._peg_._2815 and 1597_._137_._peg_._348.
- Uracil + PRPP → PPi + H+ + UMP in the cytosol. UMP:diphosphate phospho-alpha-D-ribosyltransferase (EC 2.4.2.9), encoded by 1597_._137_._peg_._347 and 1597_._137_._peg_._44.
- Phosphate + Uridine ⇌ Uracil + Ribose 1-phosphate in the cytosol. Uridine:phosphate alpha-D-ribosyltransferase (EC 2.4.2.2, 2.4.2.3), encoded by 1597_._137_._peg_._1082.
- Phosphate + Cytidine ⇌ Cytosine + Ribose 1-phosphate in the cytosol. Cytidine:orthophosphate alpha-D-ribosyltransferase (EC 2.4.2.2), encoded by 1597_._137_._peg_._1082.
- O2 + S-Dihydroorotate → H2O2 + Orotate in the cytosol. (S)-dihydroorotate:fumarate oxidoreductase (EC 1.3.3.1, 1.3.98.1), encoded by 1597_._137_._peg_._631.
- PRPP + Orotate → PPi + H+ + Orotidylic acid in the cytosol. Orotidine-5'-phosphate:diphosphate phospho-alpha-D-ribosyl-transferase (EC 2.4.2.10), encoded by 1597_._137_._peg_._339 or 1597_._137_._peg_._649.
- H+ + Orotidylic acid → CO2 + UMP in the cytosol. orotidine-5'-phosphate carboxy-lyase (UMP-forming) (EC 4.1.1.23), encoded by 1597_._137_._peg_._340.
- H2O + H+ + Cytidine → NH3 + Uridine in the cytosol. Cytidine aminohydrolase (EC 3.5.4.5), encoded by 1597_._137_._peg_._406 or 1597_._137_._peg_._538.
- ATP + UDP ⇌ ADP + UTP in the cytosol. ATP:UDP phosphotransferase (EC 2.7.4.6), encoded by 1597_._137_._peg_._2700.
- H2O + ATP + L-Glutamine + UTP → ADP + Phosphate + L-Glutamate + CTP + 2 H+ in the cytosol. UTP:L-glutamine amido-ligase (ADP-forming) (EC 6.3.4.2), encoded by 1597_._137_._peg_._1438 or 1597_._137_._peg_._1728.
- UTP + Cytidine ⇌ UDP + CMP + H+ in the cytosol. UTP:cytidine 5'-phosphotransferase (EC 2.7.1.48), encoded by 1597_._137_._peg_._568.

Genes: 1597_._137_._peg_._261, 1597_._137_._peg_._2700, 1597_._137_._peg_._1957, 1597_._137_._peg_._340, 1597_._137_._peg_._376, 1597_._137_._peg_._339, 1597_._137_._peg_._649, 1597_._137_._peg_._344, 1597_._137_._peg_._568, 1597_._137_._peg_._242, 1597_._137_._peg_._39, 1597_._137_._peg_._255, 1597_._137_._peg_._2815, 1597_._137_._peg_._348, 1597_._137_._peg_._347, 1597_._137_._peg_._44, 1597_._137_._peg_._1438, 1597_._137_._peg_._1728, 1597_._137_._peg_._345, 1597_._137_._peg_._342, 1597_._137_._peg_._343, 1597_._137_._peg_._406, 1597_._137_._peg_._1082, 1597_._137_._peg_._528, 1597_._137_._peg_._538, 1597_._137_._peg_._631, 1597_._137_._peg_._2500, 1597_._137_._peg_._360, 1597_._137_._peg_._2501, 1597_._137_._peg_._361, 1597_._137_._peg_._2502, 1597_._137_._peg_._2709, 1597_._137_._peg_._1356, 1597_._137_._peg_._2118, 1597_._137_._peg_._1208, 1597_._137_._peg_._2834, 1597_._137_._peg_._1138, 1597_._137_._peg_._2780, 1597_._137_._peg_._2876, 1597_._137_._peg_._270